# De Novo Triacylglycerol Biosynthesis TG(18:0/20:2(11Z,14Z)/22:4(7Z,10Z,13Z,16Z)) (SMP0032981, PW033883)

Organism: Homo sapiens
Category: Metabolic

## Reactions
1. NADH + Dihydroxyacetone phosphate + Hydrogen Ion => NAD + Glycerol 3-phosphate; catalysed by Glycerol-3-phosphate dehydrogenase [NAD(+)], cytoplasmic (GPD1)
2. Stearoyl-CoA + Glycerol 3-phosphate => Coenzyme A + LPA(18:0/0:0); catalysed by Glycerol-3-phosphate acyltransferase 1, mitochondrial (GPAM)
3. LPA(18:0/0:0) + Eicosadienoyl-CoA => Coenzyme A + PA(18:0/20:2(11Z,14Z)); catalysed by 1-acyl-sn-glycerol-3-phosphate acyltransferase alpha (AGPAT1)
4. Water + PA(18:0/20:2(11Z,14Z)) => Phosphate + DG(18:0/20:2(11Z,14Z)/0:0); catalysed by Phosphatidate phosphatase LPIN1 (LPIN1)
5. DG(18:0/20:2(11Z,14Z)/0:0) + Adrenoyl-CoA => Coenzyme A + TG(18:0/20:2(11Z,14Z)/22:4(7Z,10Z,13Z,16Z)); catalysed by Diacylglycerol O-acyltransferase 1 (DGAT1)

## Linked pathways
Glycolysis via Dihydroxyacetone phosphate

## Proteins
Glycerol-3-phosphate acyltransferase 1, mitochondrial (GPAM, Q9HCL2); Glycerol-3-phosphate dehydrogenase [NAD(+)], cytoplasmic (GPD1, P21695); 1-acyl-sn-glycerol-3-phosphate acyltransferase alpha (AGPAT1, Q99943); Diacylglycerol O-acyltransferase 1 (DGAT1, O75907); Phosphatidate phosphatase LPIN1 (LPIN1, Q14693)

## Metabolites
Adrenoyl-CoA; Coenzyme A; DG(18:0/20:2(11Z,14Z)/0:0); Dihydroxyacetone phosphate; Eicosadienoyl-CoA; Glycerol 3-phosphate; Hydrogen Ion; LPA(18:0/0:0); NAD; NADH; PA(18:0/20:2(11Z,14Z)); Phosphate; Stearoyl-CoA; TG(18:0/20:2(11Z,14Z)/22:4(7Z,10Z,13Z,16Z)); Water

## Summary
A triglyceride (TG, triacylglycerol, TAG, or triacylglyceride) is an ester derived from glycerol and three fatty acids. Triglycerides are the main constituents of body fat in humans and other animals, as well as vegetable fat. They are also present in the blood to enable the bidirectional transference of adipose fat and blood glucose from the liver, and are a major component of human skin oils. (Wikipedia) De novo biosynthesis of triglycerides is also known as the phosphatidic acid pathway, and it is mainly associated with the liver and adipose tissue. All membrane-localized enzymes are coloured dark green in the image. First, dihydroxyacetone phosphate (or glycerone phosphate) from glycolysis is used by the cytosolic enzyme glycerol-3-phosphate dehydrogenase [NAD(+)] to synthesize sn-glycerol 3-phosphate. Second, the mitochondrial outer membrane enzyme glycerol-3-phosphate acyltransferase esterifies an acyl-group to the sn-1 position of sn-glycerol 3-phosphate to form 1-acyl-sn-glycerol 3-phosphate (lysophosphatidic acid or LPA). The next three steps are localized to the endoplasmic reticulum membrane. The enzyme 1-acyl-sn-glycerol-3-phosphate acyltransferase converts LPA into phosphatidic acid (1,2-diacyl-sn-glycerol 3-phosphate) by esterifying an acyl-group to the sn-2 position of the glycerol backbone. Next, magnesium-dependent phosphatidate phosphatase catalyzes the conversion of phosphatidic acid into diacylglycerol. Last, the enzyme diacylglycerol O-acyltransferase synthesizes triacylglycerol from diacylglycerol and a fatty acyl-CoA.

## References
PMID 18238778, PMID 21873652, PMID 16214399, PMID 8944226, PMID 24549054, PMID 7772607, PMID 14702039, PMID 17974005